Nitrotoluene degradation in Actinoplanes missouriensis (strain ATCC 14538 / DSM 43046 / CBS 188.64 / JCM 3121 / NCIMB 12654 / NBRC 102363 / 431)
Subsystem of Path2Models BMID000000141067, a genome-scale metabolic model of Actinoplanes missouriensis (strain ATCC 14538 / DSM 43046 / CBS 188.64 / JCM 3121 / NCIMB 12654 / NBRC 102363 / 431). It holds 1 reaction and 4 genes.
The model assigns no subsystems; reactions are grouped by the KEGG pathway of their KEGG reaction, so a group may be only a fragment of its pathway. Arrows are two-way because the pipeline did not curate directions.

1. R08034 (MNXR17778_i), EC 1.12.7.2, 1.12.99.6, 1.2.7.1, 1.2.7.4, 1.2.99.2, 2.1.1.245
   2,4-Diamino-6-nitrotoluene <=> 2,4-Diamino-6-hydroxylaminotoluene  (intracellular)
   Genes: AMIS_56940 or AMIS_57810 or AMIS_57820 or AMIS_57830